One subsystem of Bacillus anthracis str. 'Ames Ancestor' (ModelSEED/ProjectNotebooks), a genome-scale metabolic model of Bacillus anthracis str. 'Ames Ancestor': 30 reactions and 32 genes.
The model file names no subsystems; reactions are grouped by the subsystem or pathway that their identifiers have in BiGG, VMH, KEGG or MetaCyc, so a group may be only a fragment of its pathway.

1. N2-Acetyl-L-ornithine:2-oxoglutarate aminotransferase, EC 2.6.1.11
   N-Acetylornithine + 2-Oxoglutarate <=> 2-Acetamido-5-oxopentanoate + L-Glutamate  (cytosol)
   Genes: peg_4318

2. N2-Acetyl-L-ornithine:L-glutamate N-acetyltransferase, EC 2.3.1.35
   N-Acetylornithine + L-Glutamate <=> Ornithine + N-Acetyl-L-glutamate  (cytosol)
   Genes: peg_4320

3. L-Arginine amidinohydrolase, EC 3.5.3.1
   L-Arginine + H2O <=> Ornithine + Urea  (cytosol)
   Genes: peg_456

4. Carbamoyl-phosphate:L-ornithine carbamoyltransferase, EC 2.1.3.3
   Ornithine + Carbamoylphosphate => Citrulline + Phosphate + 2 H+  (cytosol)
   Genes: peg_4317

5. L-Ornithine ammonia-lyase(cyclizing), EC 4.3.1.12
   Ornithine => L-Proline + NH3 + H+  (cytosol)
   Genes: peg_1149

6. L-Proline:NADP+ 5-oxidoreductase, EC 1.5.1.2
   L-Proline + NADP <=> NADPH + H+ + 1-Pyrroline-5-carboxylate  (cytosol)
   Genes: peg_4510 or peg_4324 or peg_496 or peg_3198 or peg_3061

7. L-Proline:NAD+ 5-oxidoreductase, EC 1.5.1.2
   NAD + L-Proline <=> NADH + H+ + 1-Pyrroline-5-carboxylate  (cytosol)
   Genes: peg_4324 or peg_496 or peg_3198 or peg_3061

8. Proline dehydrogenase, EC 1.5.99.8
   L-Proline + FAD <=> FADH2 + 1-Pyrroline-5-carboxylate  (cytosol)
   Genes: peg_5166

9. L-Proline,2-oxoglutarate:oxygen oxidoreductase (4-hydroxylating), EC 1.14.11.2, 1.14.11.57
   L-Proline + O2 + 2-Oxoglutarate => Succinate + CO2 + trans-4-Hydroxy-L-proline  (cytosol)
   Genes: peg_4419

10. trans-4-Hydroxy-L-proline:NAD+ oxidoreductase, EC 1.5.-.-
   FAD + trans-4-Hydroxy-L-proline <=> FADH2 + 3-Hydroxy-L-1-pyrroline-5-carboxylate  (cytosol)
   Genes: peg_5166

11. trans-4-Hydroxy-L-proline 2-epimerase, EC 5.1.1.8
   trans-4-Hydroxy-L-proline <=> cis-4-Hydroxy-D-proline  (cytosol)
   Genes: peg_2915

12. cis-4-Hydroxy-D-proline:oxygen oxidoreductase (deaminating), EC 1.4.3.3
   O2 + cis-4-Hydroxy-D-proline => 1-Pyrroline-4-hydroxy-2-carboxylate + H2O2  (cytosol)
   Genes: peg_2916

13. 1-Pyrroline-4-hydroxy-2-carboxylate aminohydrolase (decyclizing), EC 3.5.4.22
   H+ + 1-Pyrroline-4-hydroxy-2-carboxylate + H2O <=> NH3 + 2,5-Dioxopentanoate  (cytosol)
   Genes: peg_2913

14. L-Ornithine:2-oxo-acid aminotransferase, EC 2.6.1.13
   Ornithine + 2-Oxoglutarate <=> L-Glutamate5-semialdehyde + L-Glutamate  (cytosol)
   Genes: peg_1372

15. ATP:L-glutamate 5-phosphotransferase, EC 2.7.2.11
   ATP + H+ + L-Glutamate <=> L-Glutamyl 5-phosphate + ADP  (cytosol)
   Genes: peg_3060

16. L-Glutamate-5-semialdehyde:NADP+ 5-oxidoreductase (phosphorylationg), EC 1.2.1.41
   NADPH + L-Glutamyl 5-phosphate => NADP + Phosphate + L-Glutamate5-semialdehyde  (cytosol)
   Genes: peg_3059

17. L-glutamate 5-semialdehyde dehydratase (spontaneous)
   L-Glutamate5-semialdehyde => H+ + 1-Pyrroline-5-carboxylate + H2O  (cytosol)
   Genes: none (spontaneous)

18. L-Glutamate 5-semialdehyde:NAD+ oxidoreductase, EC 1.2.1.88, 1.5.1.12
   NAD + L-Glutamate5-semialdehyde + H2O <=> NADH + 2 H+ + L-Glutamate  (cytosol)
   Genes: peg_594

19. Acetyl-CoA:L-glutamate N-acetyltransferase, EC 2.3.1.1
   Acetyl-CoA + L-Glutamate => CoA + H+ + N-Acetyl-L-glutamate  (cytosol)
   Genes: peg_4320

20. ATP:N-acetyl-L-glutamate 5-phosphotransferase, EC 2.7.2.8
   ATP + H+ + N-Acetyl-L-glutamate <=> n-acetylglutamyl-phosphate + ADP  (cytosol)
   Genes: peg_4319

21. N-Acetyl-L-glutamate-5-semialdehyde:NADP+ 5-oxidoreductase, EC 1.2.1.38
   NADPH + n-acetylglutamyl-phosphate => NADP + Phosphate + 2-Acetamido-5-oxopentanoate  (cytosol)
   Genes: peg_4321

22. N2-Acetyl-L-ornithine amidohydrolase, EC 3.5.1.14, 3.5.1.16
   N-Acetylornithine + H2O <=> Ornithine + Acetate  (cytosol)
   Genes: peg_2417 or peg_766

23. Agmatine amidinohydrolase, EC 3.5.3.11
   Agmatine + H2O <=> Urea + Putrescine  (cytosol)
   Genes: peg_5503

24. 4-aminobutanal:NAD+ 1-oxidoreductase, EC 1.2.1.-, 1.2.1.19, 1.2.1.3
   NAD + 4-Aminobutanal + H2O <=> NADH + GABA + 2 H+  (cytosol)
   Genes: peg_1500 or peg_3613

25. 4-Aminobutyraldehyde:NAD+ oxidoreductase, EC 1.2.1.3
   4-Aminobutanal + NADP + H2O <=> NADPH + GABA + 2 H+  (cytosol)
   Genes: peg_1500 or peg_3613

26. L-Arginine,NADPH:oxygen oxidoreductase (nitric-oxide-forming), EC 1.14.13.39
   NADPH + L-Arginine + O2 => NADP + N-(omega)-Hydroxyarginine + H2O  (cytosol)
   Genes: peg_5575

27. L-Arginine carboxy-lyase, EC 4.1.1.19
   L-Arginine + H+ => Agmatine + CO2  (cytosol)
   Genes: peg_332 or peg_4144

28. Urea-1-carboxylate amidohydrolase, EC 3.5.1.54
   3 H+ + H2O + Allophanate => 2 NH3 + 2 CO2  (cytosol)
   Genes: peg_3157 and peg_3158

29. D-Proline:oxygen oxidoreductase (deaminating), EC 1.4.3.3
   O2 + D-Proline => 1-Pyrroline-2-carboxylate + H2O2  (cytosol)
   Genes: peg_2916

30. 4-Guanidinobutanamide amidohydrolase, EC 3.5.1.4
   4-Guanidinobutanamide + H2O => NH3 + 4-Guanidinobutanoate  (cytosol)
   Genes: peg_4222

Genes: peg_4510, peg_4324, peg_496, peg_3198, peg_3061, peg_4419, peg_2913, peg_4320, peg_4318, peg_1500, peg_3613, peg_2916, peg_456, peg_3060, peg_5166, peg_4317, peg_3059, peg_2915, peg_594, peg_4319, peg_5503, peg_5575, peg_332, peg_4144, peg_4321, peg_1149, peg_1372, peg_2417, peg_766, peg_3157, peg_3158, peg_4222

Subsystem: Arginine and proline metabolism